One subsystem of Vculicisfloridensis (maureencarey/paradigm), a genome-scale metabolic model of an organism or community that the file does not name: 14 reactions and 15 genes.
The model file names no subsystems; reactions are grouped by the subsystem or pathway that their identifiers have in BiGG, VMH, KEGG or MetaCyc, so a group may be only a fragment of its pathway.

1. Triose-phosphate isomerase, EC 5.3.1.1
   Dihydroxyacetone phosphate => Glyceraldehyde 3-phosphate  (cytosol)
   Genes: VCUG_01530-t26_1-p1 or VCUG_02335-t26_1-p1

2. Glyceraldehyde-3-phosphate dehydrogenase, EC 1.2.1.12, 1.2.1.59
   Glyceraldehyde 3-phosphate + Nicotinamide adenine dinucleotide + Phosphate => 3-Phospho-D-glyceroyl phosphate + H+ + Nicotinamide adenine dinucleotide - reduced  (cytosol)
   Genes: VCUG_01532-t26_1-p1

3. Diphosphoglyceromutase, EC 5.4.2.4
   3-Phospho-D-glyceroyl phosphate => 2 3 Disphospho D glycerate + H+  (cytosol)
   Genes: VCUG_01467-t26_1-p1

4. Glucokinase/hexokinase (glc-A), EC 2.7.1.2, 2.7.1.1
   Alpha-D-glucose + ATP => ADP + Alpha-D-glucose 6 phosphate + H+  (cytosol)
   Genes: VCUG_01072-t26_1-p1

5. Enolase, EC 4.2.1.11
   D-Glycerate 2-phosphate => H2O + Phosphoenolpyruvate  (cytosol)
   Genes: VCUG_02205-t26_1-p1

6. Pyruvate kinase, EC 2.7.1.40
   ADP + H+ + Phosphoenolpyruvate => ATP + Pyruvate  (cytosol)
   Genes: VCUG_00480-t26_1-p1

7. Pyruvate dehydrogenase, EC 1.2.4.1, 1.8.1.4, 1.2.1.51, 2.3.1.12
   Coenzyme A + Nicotinamide adenine dinucleotide + Pyruvate => Acetyl-CoA + CO2 + Nicotinamide adenine dinucleotide - reduced  (cytosol)
   Genes: (VCUG_00243-t26_1-p1 and VCUG_01657-t26_1-p1) or VCUG_00243-t26_1-p1

8. Hexokinase (D-glucose:ATP), EC 2.7.1.2, 2.7.1.1
   ATP + D-Glucose => ADP + D-Glucose 6-phosphate + H+  (cytosol)
   Genes: VCUG_00438-t26_1-p1 or VCUG_00811-t26_1-p1

9. Glucose-6-phosphate isomerase, EC 5.3.1.9
   D-Glucose 6-phosphate => D-Fructose 6-phosphate  (cytosol)
   Genes: VCUG_00833-t26_1-p1

10. Phosphofructokinase, EC 2.7.1.11
   ATP + D-Fructose 6-phosphate => ADP + D-Fructose 1,6-bisphosphate + H+  (cytosol)
   Genes: (VCUG_01906-t26_1-p1 and VCUG_01906-t26_1-p1) or VCUG_01906-t26_1-p1 or VCUG_02640-t26_1-p1

11. Phosphoglycerate mutase, EC 5.4.2.11, 5.4.2.12, 5.4.2.1
   D-Glycerate 2-phosphate => 3-Phospho-D-glycerate  (cytosol)
   Genes: VCUG_01467-t26_1-p1

12. Phosphoglycerate kinase, EC 2.7.2.3
   3-Phospho-D-glycerate + ATP => 3-Phospho-D-glyceroyl phosphate + ADP  (cytosol)
   Genes: VCUG_01530-t26_1-p1

13. Alcohol dehydrogenase (ethanol, NADP), EC 1.1.1.71, 1.1.1.2
   Ethanol + Nicotinamide adenine dinucleotide phosphate => Acetaldehyde + H+ + Nicotinamide adenine dinucleotide phosphate - reduced  (cytosol)
   Genes: VCUG_01409-t26_1-p1

14. Glucokinase, EC 2.7.1.2
   ATP + D-Glucose => ADP + Beta D glucose 6 phosphate + H+  (cytosol)
   Genes: VCUG_01072-t26_1-p1

Genes: VCUG_01906-t26_1-p1, VCUG_02640-t26_1-p1, VCUG_00480-t26_1-p1, VCUG_01530-t26_1-p1, VCUG_02335-t26_1-p1, VCUG_01072-t26_1-p1, VCUG_02205-t26_1-p1, VCUG_01532-t26_1-p1, VCUG_00438-t26_1-p1, VCUG_00811-t26_1-p1, VCUG_01467-t26_1-p1, VCUG_01409-t26_1-p1, VCUG_00833-t26_1-p1, VCUG_00243-t26_1-p1, VCUG_01657-t26_1-p1

Subsystem: Glycolysis / Gluconeogenesis